NAD de novo biosynthesis IV (anaerobic) in an organism or community that the file does not name
Subsystem of AOryzifermentans (Anna-cell/mimeco), a genome-scale metabolic model of an organism or community that the file does not name. It holds 6 reactions and 4 genes.

1. ATP:nicotinamide-nucleotide adenylyltransferase (rxn00105_c0), EC 2.7.7.18
   ATP + Nicotinamide ribonucleotide <=> PPi + NAD  (cytosol)
   Genes: WP_089178562.1

2. glycerone phosphate:iminosuccinate alkyltransferase (cyclizing) (rxn02988_c0), EC 2.5.1.72
   Iminoaspartate + Glycerone-phosphate => 2 H2O + Phosphate + Quinolinate  (cytosol)
   Genes: WP_089179399.1

3. Nicotinate-nucleotide:pyrophosphate phosphoribosyltransferase (carboxylating) (rxn02402_c0), EC 2.4.2.19
   H+ + PRPP + Quinolinate => PPi + CO2 + Nicotinate ribonucleotide  (cytosol)
   Genes: WP_089179398.1

4. ATP:nicotinamide-nucleotide adenylyltransferase (rxn02155_c0), EC 2.7.7.18
   ATP + Nicotinate ribonucleotide <=> PPi + Deamido-NAD  (cytosol)
   Genes: WP_089178562.1

5. deamido-NAD+:ammonia ligase (AMP-forming) (rxn00138_c0), EC 6.3.5.1
   NH3 + ATP + Deamido-NAD => PPi + 2 H+ + NAD + AMP  (cytosol)
   Genes: WP_089179821.1

6. Deamido-NAD+:L-glutamine amido-ligase (AMP-forming) (rxn00190_c0), EC 6.3.5.1
   H2O + ATP + L-Glutamine + Deamido-NAD => PPi + 2 H+ + NAD + L-Glutamate + AMP  (cytosol)
   Genes: WP_089179821.1

Genes: WP_089178562.1, WP_089179821.1, WP_089179398.1, WP_089179399.1